SRR9275034.asm1 (Gibbons-Lab/2021_microbiome_course_data): Metabolite Repair
Organism: an organism or community that the file does not name
8 reactions and 2 genes.
The model file names no subsystems; reactions are grouped by the subsystem or pathway that their identifiers have in BiGG, VMH, KEGG or MetaCyc, so a group may be only a fragment of its pathway.

reaction | equation | compartment | EC | gene rule | PMID
NADH hydratase | H2O + Nicotinamide adenine dinucleotide - reduced → (R)-NADHX | cytosol | - | k141_40_129 (can also be spontaneous) | -
NADHX epimerase | Adenosine 5'-(3-{5-[(2S)-5-carbamoyl-2-hydroxy-3,4-dihydropyridin-1-yl]-5-deoxy-?-D-ribofuranosyl} dihydrogen diphosphate) ⇌ (R)-NADHX | cytosol | - | k141_43_120 | -
NADH hydratase | H2O + Nicotinamide adenine dinucleotide - reduced → Adenosine 5'-(3-{5-[(2S)-5-carbamoyl-2-hydroxy-3,4-dihydropyridin-1-yl]-5-deoxy-?-D-ribofuranosyl} dihydrogen diphosphate) | cytosol | - | k141_40_129 (can also be spontaneous) | -
NADHX dehydratase | ADP + Adenosine 5'-(3-{5-[(2S)-5-carbamoyl-2-hydroxy-3,4-dihydropyridin-1-yl]-5-deoxy-?-D-ribofuranosyl} dihydrogen diphosphate) → AMP + H+ + Nicotinamide adenine dinucleotide - reduced + Phosphate | cytosol | - | k141_43_120 | -
NADPH hydratase | H2O + Nicotinamide adenine dinucleotide phosphate - reduced → (R)-NADPHX | cytosol | - | k141_40_129 (can also be spontaneous) | -
NADPHX epimerase | (R)-NADPHX ⇌ (S)-NADPHX | cytosol | - | k141_43_120 | -
NADPHX dehydratase | ADP + (S)-NADPHX → AMP + H+ + Nicotinamide adenine dinucleotide phosphate - reduced + Phosphate | cytosol | - | k141_43_120 | -
NADPH hydratase | H2O + Nicotinamide adenine dinucleotide phosphate - reduced → (S)-NADPHX | cytosol | - | k141_40_129 (can also be spontaneous) | -